One subsystem of EL (cumbof/muODE), a genome-scale metabolic model of an organism or community that the file does not name: 101 reactions and 14 genes.

reaction | equation | compartment | EC | gene rule | PMID
Butanoate:CoA ligase (AMP-forming) | ATP + CoA + Butyrate → H+ + AMP + PPi + Butyryl-CoA | cytosol | 6.2.1.2, 6.2.1.3 | CP001726_1_1704 or CP001726_1_1815 or CP001726_1_1828 or CP001726_1_2874 | -
Palmitate:CoA ligase (AMP-forming) | ATP + CoA + Palmitate → H+ + AMP + PPi + Palmitoyl-CoA | cytosol | 6.2.1.2, 6.2.1.3 | CP001726_1_1704 or CP001726_1_1815 or CP001726_1_1828 or CP001726_1_2874 | -
FACOAL140(ISO) | ATP + CoA + fa1 → AMP + PPi + fa1coa | cytosol | 6.2.1.2, 6.2.1.3 | CP001726_1_1704 or CP001726_1_1815 or CP001726_1_1828 or CP001726_1_2874 | -
FACOAL150(anteiso) | ATP + CoA + fa4 → AMP + PPi + fa4coa | cytosol | 6.2.1.2, 6.2.1.3 | CP001726_1_1704 or CP001726_1_1815 or CP001726_1_1828 or CP001726_1_2874 | -
FACOAL150(ISO) | ATP + CoA + fa3 → AMP + PPi + fa3coa | cytosol | 6.2.1.2, 6.2.1.3 | CP001726_1_1704 or CP001726_1_1815 or CP001726_1_1828 or CP001726_1_2874 | -
FACOAL160(ISO) | ATP + CoA + fa6 → AMP + PPi + fa6coa | cytosol | 6.2.1.2, 6.2.1.3 | CP001726_1_1704 or CP001726_1_1815 or CP001726_1_1828 or CP001726_1_2874 | -
FACOAL170(anteiso) | ATP + CoA + fa12 → AMP + PPi + fa12coa | cytosol | 6.2.1.2, 6.2.1.3 | CP001726_1_1704 or CP001726_1_1815 or CP001726_1_1828 or CP001726_1_2874 | -
FACOAL170(ISO) | ATP + CoA + fa11 → AMP + PPi + fa11coa | cytosol | 6.2.1.2, 6.2.1.3 | CP001726_1_1704 or CP001726_1_1815 or CP001726_1_1828 or CP001726_1_2874 | -
(3R)-3-Hydroxybutanoyl-[acyl-carrier-protein] hydro-lyase | (R)-3-Hydroxybutanoyl-[acyl-carrier protein] → H2O + But-2-enoyl-[acyl-carrier protein] | cytosol | 4.2.1.59 | - | -
3-hydroxyacyl-[acyl-carrier-protein] dehydratase (n-C4:0) | (R)-3-Hydroxyacyl-[acyl-carrier protein] ⇌ H2O + But-2-enoyl-[acyl-carrier protein] | cytosol | 4.2.1.59 | - | -
(3R)-3-Hydroxybutanoyl-[acyl-carrier-protein] hydro-lyase | D-3-Hydroxyhexanoyl-[acp] ⇌ H2O + (2E)-Hexenoyl-[acp] | cytosol | 2.3.1.85, 2.3.1.86 | CP001726_1_1790 or CP001726_1_1815 or CP001726_1_1828 or CP001726_1_1850 or CP001726_1_1983 or CP001726_1_2874 or CP001726_1_3093 | -
(3R)-3-Hydroxypalmitoyl-[acyl-carrier-protein] hydro-lyase | R-3-hydroxypalmitoyl-acyl-carrierprotein- ⇌ H2O + (2E)-Hexadecenoyl-[acp] | cytosol | 2.3.1.85, 2.3.1.86 | CP001726_1_1790 or CP001726_1_1815 or CP001726_1_1828 or CP001726_1_1850 or CP001726_1_1983 or CP001726_1_2874 or CP001726_1_3093 | -
(3R)-3-Hydroxybutanoyl-[acyl-carrier-protein] hydro-lyase | (R)-3-Hydroxyoctanoyl-[acyl-carrier protein] → H2O + (2E)-Octenoyl-[acp] | cytosol | 2.3.1.85, 2.3.1.86 | CP001726_1_1790 or CP001726_1_1815 or CP001726_1_1828 or CP001726_1_1850 or CP001726_1_1983 or CP001726_1_2874 or CP001726_1_3093 | -
(3R)-3-Hydroxypalmitoyl-[acyl-carrier-protein] hydro-lyase | HMA ⇌ H2O + (2E)-Tetradecenoyl-[acp] | cytosol | 2.3.1.85, 2.3.1.86 | CP001726_1_1790 or CP001726_1_1815 or CP001726_1_1828 or CP001726_1_1850 or CP001726_1_1983 or CP001726_1_2874 or CP001726_1_3093 | -
(3R)-3-Hydroxypalmitoyl-[acyl-carrier-protein]:NADP+ oxidoreductase | NADP + R-3-hydroxypalmitoyl-acyl-carrierprotein- ⇌ H+ + NADPH + 3-oxohexadecanoyl-acp | cytosol | 2.3.1.85, 2.3.1.86 | CP001726_1_1790 or CP001726_1_1815 or CP001726_1_1828 or CP001726_1_1850 or CP001726_1_1983 or CP001726_1_2874 or CP001726_1_3093 | -
(3R)-3-Hydroxyhexanoyl-[acyl-carrier-protein]:NADP+ oxidoreductase | NADP + D-3-Hydroxyhexanoyl-[acp] ⇌ H+ + NADPH + 3-Oxohexanoyl-[acp] | cytosol | 2.3.1.85, 2.3.1.86 | CP001726_1_1790 or CP001726_1_1815 or CP001726_1_1828 or CP001726_1_1850 or CP001726_1_1983 or CP001726_1_2874 or CP001726_1_3093 | -
(3R)-3-Hydroxybutanoyl-[acyl-carrier protein]:NADP+ oxidoreductase | NADP + (R)-3-Hydroxybutanoyl-[acyl-carrier protein] ⇌ H+ + NADPH + Acetoacetyl-ACP | cytosol | 2.3.1.85, 2.3.1.86 | CP001726_1_1790 or CP001726_1_1815 or CP001726_1_1828 or CP001726_1_1850 or CP001726_1_1983 or CP001726_1_2874 or CP001726_1_3093 | -
(3R)-3-Hydroxydodecanoyl-[acyl-carrier-protein]:NADP+ oxidoreductase | NADP + D-3-Hydroxydodecanoyl-[acp] ⇌ H+ + NADPH + 3-oxododecanoyl-acp | cytosol | 2.3.1.85, 2.3.1.86 | CP001726_1_1790 or CP001726_1_1815 or CP001726_1_1828 or CP001726_1_1850 or CP001726_1_1983 or CP001726_1_2874 or CP001726_1_3093 | -
(3R)-3-Hydroxyoctanoyl-[acyl-carrier-protein]:NADP+ oxidoreductase | NADP + (R)-3-Hydroxyoctanoyl-[acyl-carrier protein] ⇌ H+ + NADPH + 3-oxooctanoyl-acp | cytosol | 2.3.1.85, 2.3.1.86 | CP001726_1_1790 or CP001726_1_1815 or CP001726_1_1828 or CP001726_1_1850 or CP001726_1_1983 or CP001726_1_2874 or CP001726_1_3093 | -
(3R)-3-Hydroxytetradecanoyl-[acyl-carrier-protein]:NADP+ oxidoreductase | NADP + HMA ⇌ H+ + NADPH + 3-oxotetradecanoyl-acp | cytosol | 2.3.1.85, 2.3.1.86 | CP001726_1_1790 or CP001726_1_1815 or CP001726_1_1828 or CP001726_1_1850 or CP001726_1_1983 or CP001726_1_2874 or CP001726_1_3093 | -
Octanoyl-[acyl-carrier protein]:malonyl-[acyl-carrier-protein] C-acyltransferase (decarboxylating) | H+ + Octanoyl-ACP + Malonyl-acyl-carrierprotein- → CO2 + 3-oxodecanoyl-acp + ACP | cytosol | 2.3.1.85, 2.3.1.86 | CP001726_1_1790 or CP001726_1_1815 or CP001726_1_1828 or CP001726_1_1850 or CP001726_1_1982 or CP001726_1_1983 or CP001726_1_2874 or CP001726_1_2883 or CP001726_1_3093 | -
(3R)-3-Hydroxydecanoyl-[acyl-carrier-protein]:NADP+ oxidoreductase | H+ + NADPH + 3-oxodecanoyl-acp → NADP + (R)-3-Hydroxydecanoyl-[acyl-carrier protein] | cytosol | 2.3.1.85, 2.3.1.86 | CP001726_1_1790 or CP001726_1_1815 or CP001726_1_1828 or CP001726_1_1850 or CP001726_1_1983 or CP001726_1_2874 or CP001726_1_3093 | -
(3R)-3-Hydroxybutanoyl-[acyl-carrier-protein] hydro-lyase | (R)-3-Hydroxydecanoyl-[acyl-carrier protein] ⇌ H2O + (2E)-Decenoyl-[acp] | cytosol | 2.3.1.85, 2.3.1.86 | CP001726_1_1790 or CP001726_1_1815 or CP001726_1_1828 or CP001726_1_1850 or CP001726_1_1983 or CP001726_1_2874 or CP001726_1_3093 | -
Tetradecanoyl-[acyl-carrier protein]:malonyl-[acyl-carrier-protein] C-acyltransferase (decarboxylating) | H+ + Myristoyl-ACP + Malonyl-acyl-carrierprotein- → CO2 + 3-oxohexadecanoyl-acp + ACP | cytosol | 2.3.1.85, 2.3.1.86 | CP001726_1_1790 or CP001726_1_1815 or CP001726_1_1828 or CP001726_1_1850 or CP001726_1_1982 or CP001726_1_1983 or CP001726_1_2874 or CP001726_1_2883 or CP001726_1_3093 | -
dodecanoyl-[acyl-carrier-protein]:malonyl-[acyl-carrier-protein] C-acyltransferase (decarboxylating) | H+ + Dodecanoyl-ACP + Malonyl-acyl-carrierprotein- → CO2 + 3-oxotetradecanoyl-acp + ACP | cytosol | 2.3.1.85, 2.3.1.86 | CP001726_1_1790 or CP001726_1_1815 or CP001726_1_1828 or CP001726_1_1850 or CP001726_1_1982 or CP001726_1_1983 or CP001726_1_2874 or CP001726_1_2883 or CP001726_1_3093 | -
butyryl-[acyl-carrier protein]:malonyl-[acyl-carrier-protein] C-acyltransferase (decarboxylating) | H+ + Butyryl-ACP + Malonyl-acyl-carrierprotein- → CO2 + 3-Oxohexanoyl-[acp] + ACP | cytosol | 2.3.1.85, 2.3.1.86 | CP001726_1_1790 or CP001726_1_1815 or CP001726_1_1828 or CP001726_1_1850 or CP001726_1_1982 or CP001726_1_1983 or CP001726_1_2874 or CP001726_1_2883 or CP001726_1_3093 | -
Decanoyl-[acyl-carrier protein]:malonyl-[acyl-carrier-protein] C-acyltransferase (decarboxylating) | H+ + Decanoyl-ACP + Malonyl-acyl-carrierprotein- → CO2 + 3-oxododecanoyl-acp + ACP | cytosol | 2.3.1.85, 2.3.1.86 | CP001726_1_1790 or CP001726_1_1815 or CP001726_1_1828 or CP001726_1_1850 or CP001726_1_1982 or CP001726_1_1983 or CP001726_1_2874 or CP001726_1_2883 or CP001726_1_3093 | -
hexanoyl-[acyl-carrier protein]:malonyl-[acyl-carrier-protein] C-acyltransferase (decarboxylating) | H+ + Hexanoyl-ACP + Malonyl-acyl-carrierprotein- → CO2 + 3-oxooctanoyl-acp + ACP | cytosol | 2.3.1.85, 2.3.1.86 | CP001726_1_1790 or CP001726_1_1815 or CP001726_1_1828 or CP001726_1_1850 or CP001726_1_1982 or CP001726_1_1983 or CP001726_1_2874 or CP001726_1_2883 or CP001726_1_3093 | -
4-methyl-3-oxo-hexanoyl-ACP:NADP+ oxidoreductase | H+ + NADPH + 4-methyl-3-oxo-hexanoyl-ACP ⇌ NADP + 4-methyl-3-hydroxy-hexanoyl-ACP | cytosol | 1.1.1.100 | CP001726_1_1983 | -
6-methyl-3-oxo-octanoyl-ACP:NADP+ oxidoreductase | H+ + NADPH + 6-methyl-3-oxo-octanoyl-ACP ⇌ NADP + 6-methyl-3-hydroxy-octanoyl-ACP | cytosol | 1.1.1.100 | CP001726_1_1983 | -
8-methyl-3-oxo-decanoyl-ACP:NADP+ oxidoreductase | H+ + NADPH + 8-methyl-3-oxo-decanoyl-ACP ⇌ NADP + 8-methyl-3-hydroxy-decanoyl-ACP | cytosol | 1.1.1.100 | CP001726_1_1983 | -
10-methyl-3-oxo-dodecanoyl-ACP:NADP+ oxidoreductase | H+ + NADPH + 10-methyl-3-oxo-dodecanoyl-ACP ⇌ NADP + 10-methyl-3-hydroxy-dodecanoyl-ACP | cytosol | 1.1.1.100 | CP001726_1_1983 | -
12-methyl-3-oxo-tetra-decanoyl-ACP:NADP+ oxidoreductase | H+ + NADPH + 12-methyl-3-oxo-tetra-decanoyl-ACP ⇌ NADP + 12-methyl-3-hydroxy-tetra-decanoyl-ACP | cytosol | 1.1.1.100 | CP001726_1_1983 | -
14-methyl-3-oxo-hexa-decanoyl-ACP:NADP+ oxidoreductase | H+ + NADPH + 14-methyl-3-oxo-hexa-decanoyl-ACP ⇌ NADP + 14-methyl-3-hydroxy-hexa-decanoyl-ACP | cytosol | 1.1.1.100 | CP001726_1_1983 | -
5-methyl-3-oxo-hexanoyl-ACP:NADP+ oxidoreductase | H+ + NADPH + 5-methyl-3-oxo-hexanoyl-ACP ⇌ NADP + 5-methyl-3-hydroxy-hexanoyl-ACP | cytosol | 1.1.1.100 | CP001726_1_1983 | -
7-methyl-3-oxo-octanoyl-ACP:NADP+ oxidoreductase | H+ + NADPH + 7-methyl-3-oxo-octanoyl-ACP ⇌ NADP + 7-methyl-3-hydroxy-octanoyl-ACP | cytosol | 1.1.1.100 | CP001726_1_1983 | -
9-methyl-3-oxo-decanoyl-ACP:NADP+ oxidoreductase | H+ + NADPH + 9-methyl-3-oxo-decanoyl-ACP ⇌ NADP + 9-methyl-3-hydroxy-decanoyl-ACP | cytosol | 1.1.1.100 | CP001726_1_1983 | -
11-methyl-3-oxo-dodecanoyl-ACP:NADP+ oxidoreductase | H+ + NADPH + 11-methyl-3-oxo-dodecanoyl-ACP ⇌ NADP + 11-methyl-3-hydroxy-dodecanoyl-ACP | cytosol | 1.1.1.100 | CP001726_1_1983 | -
13-methyl-3-oxo-tetra-decanoyl-ACP:NADP+ oxidoreductase | H+ + NADPH + 13-methyl-3-oxo-tetra-decanoyl-ACP ⇌ NADP + 13-methyl-3-hydroxy-tetra-decanoyl-ACP | cytosol | 1.1.1.100 | CP001726_1_1983 | -
15-methyl-3-oxo-hexa-decanoyl-ACP:NADP+ oxidoreductase | H+ + NADPH + 15-methyl-3-oxo-hexa-decanoyl-ACP ⇌ NADP + 15-methyl-3-hydroxy-hexa-decanoyl-ACP | cytosol | 1.1.1.100 | CP001726_1_1983 | -
4-methyl-3-oxo-pentanoyl-ACP:NADP+ oxidoreductase | H+ + NADPH + 4-methyl-3-oxo-pentanoyl-ACP ⇌ NADP + 4-methyl-3-hydroxy-pentanoyl-ACP | cytosol | 1.1.1.100 | CP001726_1_1983 | -
6-methyl-3-oxo-heptanoyl-ACP:NADP+ oxidoreductase | H+ + NADPH + 6-methyl-3-oxo-heptanoyl-ACP ⇌ NADP + 6-methyl-3-hydroxy-heptanoyl-ACP | cytosol | 1.1.1.100 | CP001726_1_1983 | -
8-methyl-3-oxo-nonanoyl-ACP:NADP+ oxidoreductase | H+ + NADPH + 8-methyl-3-oxo-nonanoyl-ACP ⇌ NADP + 8-methyl-3-hydroxy-nonanoyl-ACP | cytosol | 1.1.1.100 | CP001726_1_1983 | -
10-methyl-3-oxo-undecanoyl-ACP:NADP+ oxidoreductase | H+ + NADPH + 10-methyl-3-oxo-undecanoyl-ACP ⇌ NADP + 10-methyl-3-hydroxy-undecanoyl-ACP | cytosol | 1.1.1.100 | CP001726_1_1983 | -
12-methyl-3-oxo-tridecanoyl-ACP:NADP+ oxidoreductase | H+ + NADPH + 12-methyl-3-oxo-tridecanoyl-ACP ⇌ NADP + 12-methyl-3-hydroxy-tridecanoyl-ACP | cytosol | 1.1.1.100 | CP001726_1_1983 | -
14-methyl-3-oxo-pentadecanoyl-ACP:NADP+ oxidoreductase | H+ + NADPH + 14-methyl-3-oxo-pentadecanoyl-ACP ⇌ NADP + 14-methyl-3-hydroxy-pentadecanoyl-ACP | cytosol | 1.1.1.100 | CP001726_1_1983 | -
3-Hydroxyoctodecanoyl-ACP:NADP+ oxidoreductase | H+ + NADPH + 3-Oxooctodecanoyl-ACP ⇌ NADP + 3-Hydroxyoctodecanoyl-ACP | cytosol | 1.1.1.100 | CP001726_1_1983 | -
Dodecanoyl-[acyl-carrier-protein] hydrolase | H2O + Dodecanoyl-ACP → H+ + ACP + ddca | cytosol | 3.1.2.21 | CP001726_1_1541 or CP001726_1_1550 or CP001726_1_2300 or CP001726_1_569 | -
acyl-coenzyme A ligase | ATP + CoA + ddca → H+ + AMP + PPi + Lauroyl-CoA | cytosol | 6.2.1.2, 6.2.1.3 | CP001726_1_1704 or CP001726_1_1815 or CP001726_1_1828 or CP001726_1_2874 | -
(3R)-3-Hydroxypalmitoyl-[acyl-carrier protein] hydro-lyase | R-3-hydroxypalmitoyl-acyl-carrierprotein- ⇌ H2O + 2-Hexadecenoyl-[acyl-carrier protein] | cytosol | 4.2.1.59 | - | -
3-oxoacyl-[acyl-carrier-protein] synthase (n-C12:1) | H+ + Malonyl-acyl-carrierprotein- + cis-dec-3-enoyl-[acyl-carrier protein] → CO2 + ACP + 3-oxo-cis-dodec-5-enoyl-[acyl-carrier protein] | cytosol | 2.3.1.179, 2.3.1.41 | CP001726_1_1982 | -
3-oxoacyl-[acyl-carrier-protein] reductase (n-C12:1) | H+ + NADPH + 3-oxo-cis-dodec-5-enoyl-[acyl-carrier protein] ⇌ NADP + (R)-3-hydroxy-cis-dodec-5-enoyl-[acyl-carrier protein] | cytosol | 1.1.1.100 | CP001726_1_1983 | -
3-hydroxyacyl-[acyl-carrier-protein] dehydratase (n-C12:1) | (R)-3-hydroxy-cis-dodec-5-enoyl-[acyl-carrier protein] → H2O + trans-3-cis-5-dodecenoyl-[acyl-carrier protein] | cytosol | 4.2.1.59 | - | -
3-oxoacyl-[acyl-carrier-protein] synthase (n-C14:1) | H+ + Malonyl-acyl-carrierprotein- + cis-dodec-5-enoyl-[acyl-carrier protein] → CO2 + ACP + 3-oxo-cis-myristol-7-eoyl-[acyl-carrier protein] | cytosol | 2.3.1.179, 2.3.1.41 | CP001726_1_1982 | -
3-oxoacyl-[acyl-carrier-protein] reductase (n-C14:1) | H+ + NADPH + 3-oxo-cis-myristol-7-eoyl-[acyl-carrier protein] ⇌ NADP + (R)-3-hydroxy-cis-myristol-7-eoyl-[acyl-carrier protein] | cytosol | 1.1.1.100 | CP001726_1_1983 | -
3-hydroxyacyl-[acyl-carrier-protein] dehydratase (n-C14:1) | (R)-3-hydroxy-cis-myristol-7-eoyl-[acyl-carrier protein] → H2O + trans-3-cis-7-myristoleoyl-[acyl-carrier protein] | cytosol | 4.2.1.59 | - | -
3-oxoacyl-[acyl-carrier-protein] synthase (n-C16:1) | H+ + Malonyl-acyl-carrierprotein- + Tetradecenoyl-ACP → CO2 + ACP + 3-oxo-cis-palm-9-eoyl-[acyl-carrier protein] | cytosol | 2.3.1.179, 2.3.1.41 | CP001726_1_1982 | -
3-oxoacyl-[acyl-carrier-protein] reductase (n-C16:1) | H+ + NADPH + 3-oxo-cis-palm-9-eoyl-[acyl-carrier protein] ⇌ NADP + (R)-3-hydroxy-cis-palm-9-eoyl-[acyl-carrier protein] | cytosol | 1.1.1.100 | CP001726_1_1983 | -
3-hydroxyacyl-[acyl-carrier-protein] dehydratase (n-C16:1) | (R)-3-hydroxy-cis-palm-9-eoyl-[acyl-carrier protein] → H2O + trans-3-cis-9-palmitoleoyl-[acyl-carrier protein] | cytosol | 4.2.1.59 | - | -
3-oxoacyl-[acyl-carrier-protein] synthase (n-C18:0) | H+ + Malonyl-acyl-carrierprotein- + Palmitoyl-ACP → CO2 + ACP + 3-Oxooctadecanoyl-[acyl-carrier protein] | cytosol | 2.3.1.179, 2.3.1.41 | CP001726_1_1982 | -
3-oxoacyl-[acyl-carrier-protein] reductase (n-C18:0) | H+ + NADPH + 3-Oxooctadecanoyl-[acyl-carrier protein] ⇌ NADP + R-3-Hydroxyoctadecanoyl-acyl-carrierprotein- | cytosol | 1.1.1.100 | CP001726_1_1983 | -
3-hydroxyacyl-[acyl-carrier-protein] dehydratase (n-C18:0) | R-3-Hydroxyoctadecanoyl-acyl-carrierprotein- → H2O + trans-octadec-2-enoyl-[acyl-carrier protein] | cytosol | 4.2.1.59 | - | -
3-oxoacyl-[acyl-carrier-protein] synthase (n-C18:1) | H+ + Malonyl-acyl-carrierprotein- + Hexadecenoyl-ACP → CO2 + ACP + 3-oxo-cis-vacc-11-enoyl-[acyl-carrier protein] | cytosol | 2.3.1.179, 2.3.1.41 | CP001726_1_1982 | -
3-oxoacyl-[acyl-carrier-protein] reductase (n-C18:1) | H+ + NADPH + 3-oxo-cis-vacc-11-enoyl-[acyl-carrier protein] ⇌ NADP + (R)-3-hydroxy-cis-vacc-11-enoyl-[acyl-carrier protein] | cytosol | 1.1.1.100 | CP001726_1_1983 | -
3-hydroxyacyl-[acyl-carrier-protein] dehydratase (n-C18:1) | (R)-3-hydroxy-cis-vacc-11-enoyl-[acyl-carrier protein] → H2O + trans-3-cis-11-vacceoyl-[acyl-carrier protein] | cytosol | 4.2.1.59 | - | -
fatty-acyl-ACP hydrolase | H2O + Decanoyl-ACP → H+ + ACP + Decanoate | cytosol | 3.1.2.14 | - | -
fatty-acid--CoA ligase (decanoate), peroxisomal | ATP + CoA + Decanoate → H+ + AMP + PPi + Decanoyl-CoA | cytosol | 6.2.1.2, 6.2.1.3 | CP001726_1_1704 or CP001726_1_1815 or CP001726_1_1828 or CP001726_1_2874 | -
fatty-acyl-ACP hydrolase | H2O + Myristoyl-ACP → H+ + ACP + Myristic acid | cytosol | 3.1.2.14 | - | -
acyl-coenzyme A ligase | ATP + CoA + Myristic acid → H+ + AMP + PPi + Myristoyl-CoA | cytosol | 6.2.1.2, 6.2.1.3 | CP001726_1_1704 or CP001726_1_1815 or CP001726_1_1828 or CP001726_1_2874 | -
fatty-acyl-ACP hydrolase | H2O + Octanoyl-ACP → H+ + ACP + octanoate | cytosol | 3.1.2.14 | - | -
octanoyl-CoA ligase | ATP + CoA + octanoate → H+ + AMP + PPi + Octanoyl-CoA | cytosol | 6.2.1.2, 6.2.1.3 | CP001726_1_1704 or CP001726_1_1815 or CP001726_1_1828 or CP001726_1_2874 | -
fatty-acid-CoA ligase (decanoate transport via vectoral Co-A coupling) | ATP [cytosol] + CoA [cytosol] + H+ [extracellular space] + Decanoate [extracellular space] → 2 H+ [cytosol] + AMP [cytosol] + PPi [cytosol] + Decanoyl-CoA [cytosol] | several | 6.2.1.2, 6.2.1.3 | CP001726_1_1704 or CP001726_1_1815 or CP001726_1_1828 or CP001726_1_2874 | -
fatty-acid-CoA ligase (dodecanoate transport via vectoral Co-A coupling) | ATP [cytosol] + CoA [cytosol] + H+ [extracellular space] + ddca [extracellular space] → 2 H+ [cytosol] + AMP [cytosol] + PPi [cytosol] + Lauroyl-CoA [cytosol] | several | 6.2.1.2, 6.2.1.3 | CP001726_1_1704 or CP001726_1_1815 or CP001726_1_1828 or CP001726_1_2874 | -
fatty-acid-CoA ligase (tetradecanoate transport via vectoral Co-A coupling) | ATP [cytosol] + CoA [cytosol] + H+ [extracellular space] + Myristic acid [extracellular space] → 2 H+ [cytosol] + AMP [cytosol] + PPi [cytosol] + Myristoyl-CoA [cytosol] | several | 6.2.1.2, 6.2.1.3 | CP001726_1_1704 or CP001726_1_1815 or CP001726_1_1828 or CP001726_1_2874 | -
fatty-acid-CoA ligase (tetradecenoate transport via vectoral Co-A coupling) | ATP [cytosol] + CoA [cytosol] + H+ [extracellular space] + tetradecenoate [extracellular space] → H+ [cytosol] + AMP [cytosol] + PPi [cytosol] + Tetradecenoyl-CoA [cytosol] | several | 6.2.1.2, 6.2.1.3 | CP001726_1_1704 or CP001726_1_1815 or CP001726_1_1828 or CP001726_1_2874 | -
fatty-acid-CoA ligase (hexadecanoate transport via vectoral Co-A coupling) | ATP [cytosol] + CoA [cytosol] + H+ [extracellular space] + Palmitate [extracellular space] → 2 H+ [cytosol] + AMP [cytosol] + PPi [cytosol] + Palmitoyl-CoA [cytosol] | several | 6.2.1.2, 6.2.1.3 | CP001726_1_1704 or CP001726_1_1815 or CP001726_1_1828 or CP001726_1_2874 | -
fatty-acid-CoA ligase (hexadecenoate transport via vectoral Co-A coupling) | ATP [cytosol] + CoA [cytosol] + H+ [extracellular space] + hexadecenoate [extracellular space] → H+ [cytosol] + AMP [cytosol] + PPi [cytosol] + Hexadecenoyl-CoA [cytosol] | several | 6.2.1.2, 6.2.1.3 | CP001726_1_1704 or CP001726_1_1815 or CP001726_1_1828 or CP001726_1_2874 | -
fatty-acid-CoA ligase (octadecanoate transport via vectoral Co-A coupling) | ATP [cytosol] + CoA [cytosol] + H+ [extracellular space] + ocdca [extracellular space] → 2 H+ [cytosol] + AMP [cytosol] + PPi [cytosol] + strcoa [cytosol] | several | 6.2.1.2, 6.2.1.3 | CP001726_1_1704 or CP001726_1_1815 or CP001726_1_1828 or CP001726_1_2874 | -
fatty-acid-CoA ligase (octadecenoate transport via vectoral Co-A coupling) | ATP [cytosol] + CoA [cytosol] + H+ [extracellular space] + octadecenoate [extracellular space] → H+ [cytosol] + AMP [cytosol] + PPi [cytosol] + Octadecenoyl-CoA [cytosol] | several | 6.2.1.2, 6.2.1.3 | CP001726_1_1704 or CP001726_1_1815 or CP001726_1_1828 or CP001726_1_2874 | -
fatty-acid-CoA ligase (hexanoate transport via vectoral Co-A coupling) | ATP [cytosol] + CoA [cytosol] + H+ [extracellular space] + Hexanoate [extracellular space] → 2 H+ [cytosol] + AMP [cytosol] + PPi [cytosol] + Hexanoyl-CoA [cytosol] | several | 6.2.1.2, 6.2.1.3 | CP001726_1_1704 or CP001726_1_1815 or CP001726_1_1828 or CP001726_1_2874 | -
fatty-acid-CoA ligase (octanoate transport via vectoral Co-A coupling) | ATP [cytosol] + CoA [cytosol] + H+ [extracellular space] + octanoate [extracellular space] → 2 H+ [cytosol] + AMP [cytosol] + PPi [cytosol] + Octanoyl-CoA [cytosol] | several | 6.2.1.2, 6.2.1.3 | CP001726_1_1704 or CP001726_1_1815 or CP001726_1_1828 or CP001726_1_2874 | -
fatty-acid--CoA ligase (octadecynoate) | ATP + CoA + octadecynoate → AMP + PPi + Octadecynoyl-CoA | cytosol | 6.2.1.2, 6.2.1.3 | CP001726_1_1704 or CP001726_1_1815 or CP001726_1_1828 or CP001726_1_2874 | -
fatty-acyl-ACP hydrolase | H2O + Octadecanoyl-ACP → H+ + ACP + ocdca | cytosol | 3.1.2.14 | - | -
acyl-coenzyme A ligase | ATP + CoA + ocdca → H+ + AMP + PPi + strcoa | cytosol | 6.2.1.2, 6.2.1.3 | CP001726_1_1704 or CP001726_1_1815 or CP001726_1_1828 or CP001726_1_2874 | -
fatty-acid--CoA ligase (Iso-C16:1) | ATP + CoA + Fatty acid (Iso-C16:1) ⇌ H+ + AMP + PPi + Iso-C16:1 CoA | cytosol | 6.2.1.2, 6.2.1.3 | CP001726_1_1704 or CP001726_1_1815 or CP001726_1_1828 or CP001726_1_2874 | -
fatty-acid--CoA ligase (anteiso-C17:1) | ATP + CoA + Fatty acid (Anteiso-C17:1) ⇌ H+ + AMP + PPi + Anteiso-C17:1 CoA | cytosol | 6.2.1.2, 6.2.1.3 | CP001726_1_1704 or CP001726_1_1815 or CP001726_1_1828 or CP001726_1_2874 | -
fatty-acid--CoA ligase (Iso-C17:1) | ATP + CoA + Fatty acid (Iso-C17:1) ⇌ H+ + AMP + PPi + Iso-C17:1 CoA | cytosol | 6.2.1.2, 6.2.1.3 | CP001726_1_1704 or CP001726_1_1815 or CP001726_1_1828 or CP001726_1_2874 | -
fatty-acid--CoA ligase (Iso-C14:0) | ATP + CoA + fa1 → AMP + PPi + Iso-C14:0 CoA | cytosol | 6.2.1.2, 6.2.1.3 | CP001726_1_1704 or CP001726_1_1815 or CP001726_1_1828 or CP001726_1_2874 | -
fatty-acid--CoA ligase (anteiso-C15:0) | ATP + CoA + fa4 → AMP + PPi + Anteiso-C15:0 CoA | cytosol | 6.2.1.2, 6.2.1.3 | CP001726_1_1704 or CP001726_1_1815 or CP001726_1_1828 or CP001726_1_2874 | -
fatty-acid--CoA ligase (Iso-C15:0) | ATP + CoA + fa3 → AMP + PPi + Iso-C15:0 CoA | cytosol | 6.2.1.2, 6.2.1.3 | CP001726_1_1704 or CP001726_1_1815 or CP001726_1_1828 or CP001726_1_2874 | -
fatty-acid--CoA ligase (Iso-C16:0) | ATP + CoA + fa6 → AMP + PPi + Iso-C16:0 CoA | cytosol | 6.2.1.2, 6.2.1.3 | CP001726_1_1704 or CP001726_1_1815 or CP001726_1_1828 or CP001726_1_2874 | -
fatty-acid--CoA ligase (Iso-C17:0) | ATP + CoA + fa11 → AMP + PPi + Iso-C17:0 CoA | cytosol | 6.2.1.2, 6.2.1.3 | CP001726_1_1704 or CP001726_1_1815 or CP001726_1_1828 or CP001726_1_2874 | -
acyl coa transferase (c18:1(c9)) | ATP + CoA + Oleate → H+ + AMP + PPi + cis-octadec-9-enoyl-coa | cytosol | 6.2.1.2, 6.2.1.3 | CP001726_1_1704 or CP001726_1_1815 or CP001726_1_1828 or CP001726_1_2874 | -
b-ketoacyl synthetase (Iso-C14:0) | 12 H+ + 8 NADPH + 4 Malonyl-acyl-carrierprotein- + Iso-C6:0 ACP → 4 CO2 + 4 H2O + 8 NADP + 4 ACP + Iso-C14:0 ACP | cytosol | 2.3.1.179, 2.3.1.41 | CP001726_1_1982 | -
b-ketoacyl synthetase (Iso-C15:0) | 12 H+ + 8 NADPH + 4 Malonyl-acyl-carrierprotein- + Iso-C7:0 ACP → 4 CO2 + 4 H2O + 8 NADP + 4 ACP + iso-C15:0 ACP | cytosol | 2.3.1.179, 2.3.1.41 | CP001726_1_1982 | -
b-ketoacyl synthetase (C15:0) | 15 H+ + 10 NADPH + 5 Malonyl-acyl-carrierprotein- + Fatty Acid (n-C5:0 ACP) → 5 CO2 + 5 H2O + 10 NADP + 5 ACP + pentadecanoyl-ACP (n-C15:0ACP) | cytosol | 2.3.1.179, 2.3.1.41 | CP001726_1_1982 | -
b-ketoacyl synthetase (Iso-C16:0) | 15 H+ + 10 NADPH + 5 Malonyl-acyl-carrierprotein- + Iso-C6:0 ACP → 5 CO2 + 5 H2O + 10 NADP + 5 ACP + Iso-C16:0 ACP | cytosol | 2.3.1.179, 2.3.1.41 | CP001726_1_1982 | -
b-ketoacyl synthetase (C17:0) | 18 H+ + 12 NADPH + 6 Malonyl-acyl-carrierprotein- + Fatty Acid (n-C5:0 ACP) → 6 CO2 + 6 H2O + 12 NADP + 6 ACP + heptadecanoyl-ACP (n-C17:0ACP) | cytosol | 2.3.1.179, 2.3.1.41 | CP001726_1_1982 | -
MALONYL-ACPDECARBOX-RXN | H+ + Malonyl-acyl-carrierprotein- → CO2 + Acetyl-ACP | cytosol | 2.3.1.179, 2.3.1.41 | CP001726_1_1982 | -
Acyl-[acyl-carrier-protein]:malonyl-[acyl-carrier-protein] C-acyltransferase (decarboxylating) | H+ + Malonyl-acyl-carrierprotein- + Acetyl-ACP → CO2 + Acetoacetyl-ACP + ACP | cytosol | 2.3.1.85, 2.3.1.86 | CP001726_1_1790 or CP001726_1_1815 or CP001726_1_1828 or CP001726_1_1850 or CP001726_1_1982 or CP001726_1_1983 or CP001726_1_2874 or CP001726_1_2883 or CP001726_1_3093 | -
RXN-9548 | H2O + Stearoyl-[acyl-carrier protein] → H+ + ACP + ocdca | cytosol | 3.1.2.14 | - | -

Genes: CP001726_1_1704, CP001726_1_1815, CP001726_1_1828, CP001726_1_2874, CP001726_1_1790, CP001726_1_1850, CP001726_1_1983, CP001726_1_3093, CP001726_1_1982, CP001726_1_2883, CP001726_1_1541, CP001726_1_1550, CP001726_1_2300, CP001726_1_569

Subsystem: stearate biosynthesis IV